One subsystem of StreptococcusAgalactiae.mdl (vicru93/Community-scale-metabolic-modelling-in-AD), a genome-scale metabolic model of an organism or community that the file does not name: 4 reactions and 5 genes.
The model file names no subsystems; reactions are grouped by the subsystem or pathway that their identifiers have in BiGG, VMH, KEGG or MetaCyc, so a group may be only a fragment of its pathway.

- H2O + Cys-Gly ⇌ Glycine + L-Cysteine in the cytosol. L-cysteinylglycine dipeptidase (EC 3.4.11.1, 3.4.11.2, 3.4.13.-, 3.4.11.23, 3.4.13.18), encoded by REF_Streptococcus_agalactiae_RAST.CDS.1639 and REF_Streptococcus_agalactiae_RAST.CDS.1639_mRNA.
- ATP + Glycine + gamma-Glutamylcysteine → ADP + Phosphate + GSH + H+ in the cytosol. gamma-L-Glutamyl-L-cysteine:glycine ligase (ADP-forming) (EC 6.3.2.3), encoded by REF_Streptococcus_agalactiae_RAST.CDS.1756.
- NADP + 2 GSH ⇌ NADPH + H+ + Oxidized glutathione in the cytosol. glutathione:NADP+ oxidoreductase (EC 1.8.1.7, 1.6.4.2), encoded by REF_Streptococcus_agalactiae_RAST.CDS.1315_mRNA and REF_Streptococcus_agalactiae_RAST.CDS.1315.
- ATP + L-Glutamate + L-Cysteine → ADP + Phosphate + H+ + gamma-Glutamylcysteine in the cytosol. L-Glutamate:L-cysteine gamma-ligase (ADP-forming) (EC 6.3.2.2), encoded by REF_Streptococcus_agalactiae_RAST.CDS.1756.

Subsystem: Glutathione metabolism